One subsystem of Latilactobacillus_sakei_ELA214065_testmultiplegenomes (TheMEMOLab/SalmonMicrobialGenomeAtlas_SMGA), a genome-scale metabolic model of Latilactobacillus sakei: 13 reactions and 17 genes.

reaction | equation | compartment | EC | gene rule | PMID
adenylsuccinate lyase | N6-(1,2-Dicarboxyethyl)-AMP ⇌ AMP + Fumarate | cytosol | 4.3.2.2 | (Latilactobacillus_sakei_ELA214065__testmultiplegenomes.RAST.CDS.799 or Latilactobacillus_sakei_ELA214065__testmultiplegenomes.RAST.CDS.1567 or Latilactobacillus_sakei_ELA214065__testmultiplegenomes.RAST.CDS.800) or (Latilactobacillus_sakei_ELA214065__testmultiplegenomes.RAST.CDS.799 or Latilactobacillus_sakei_ELA214065__testmultiplegenomes.RAST.CDS.1567 or Latilactobacillus_sakei_ELA214065__testmultiplegenomes.RAST.CDS.800) | -
adenylosuccinate lyase | (S)-2-[5-Amino-1-(5-phospho-D-ribosyl)imidazole-4-carboxamido]succinate ⇌ 5-Amino-1-(5-Phospho-D-ribosyl)imidazole-4-carboxamide + Fumarate | cytosol | 4.3.2.2 | Latilactobacillus_sakei_ELA214065__testmultiplegenomes.RAST.CDS.800 or Latilactobacillus_sakei_ELA214065__testmultiplegenomes.RAST.CDS.1567 or Latilactobacillus_sakei_ELA214065__testmultiplegenomes.RAST.CDS.799 | -
Phosphoribosylaminoimidazolecarboxamide Formyltransferase | 10-Formyltetrahydrofolate + 5-Amino-1-(5-Phospho-D-ribosyl)imidazole-4-carboxamide ⇌ 5-Formamido-1-(5-phospho-D-ribosyl)imidazole-4-carboxamide + 5,6,7,8-Tetrahydrofolate | cytosol | 2.1.2.3 | Latilactobacillus_sakei_ELA214065__testmultiplegenomes.RAST.CDS.808 | -
IMP Cyclohydrolase | Water + IMP ⇌ 5-Formamido-1-(5-phospho-D-ribosyl)imidazole-4-carboxamide | cytosol | 2.1.2.3, 3.5.4.10 | Latilactobacillus_sakei_ELA214065__testmultiplegenomes.RAST.CDS.808 | -
1-(5-Phosphoribosyl)-5-amino-4-imidazolecarboxamide:pyrophosphate phosphoribosyltransferase | 5-Amino-4-imidazolecarboxyamide + 5-Phospho-alpha-D-ribose 1-diphosphate → 5-Amino-1-(5-Phospho-D-ribosyl)imidazole-4-carboxamide + proton + Diphosphate | cytosol | - | Latilactobacillus_sakei_ELA214065__testmultiplegenomes.RAST.CDS.1283 | -
phosphoribosylaminoimidazole carboxylase (mutase rxn) | 5-amino-1-(5-phospho-D-ribosyl)imidazole-4-carboxylate ⇌ 5-phosphoribosyl-5-carboxyaminoimidazole | cytosol | 5.4.99.18 | Latilactobacillus_sakei_ELA214065__testmultiplegenomes.RAST.CDS.797 | -
Glutamine Phosphoribosyldiphosphate Amidotransferase | L-glutamine + Water + 5-Phospho-alpha-D-ribose 1-diphosphate → L-glutamate + Diphosphate + 5-Phospho-beta-D-ribosylamine | cytosol | 2.4.2.14 | Latilactobacillus_sakei_ELA214065__testmultiplegenomes.RAST.CDS.805 | -
phosphoribosylglycinamide synthetase | ATP + Glycine + 5-Phospho-beta-D-ribosylamine → ADP + N1-(5-Phospho-D-ribosyl)glycinamide + proton + hydrogenphosphate | cytosol | - | Latilactobacillus_sakei_ELA214065__testmultiplegenomes.RAST.CDS.809 or Latilactobacillus_sakei_ELA214065__testmultiplegenomes.RAST.CDS.810 | -
phosphoribosylglycinamide formyltransferase, irreversible | 10-Formyltetrahydrofolate + N1-(5-Phospho-D-ribosyl)glycinamide → N2-Formyl-N1-(5-phospho-D-ribosyl)glycinamide + proton + 5,6,7,8-Tetrahydrofolate | cytosol | - | Latilactobacillus_sakei_ELA214065__testmultiplegenomes.RAST.CDS.807 | -
Phosphoribosylformylglycinamidine Synthase | ATP + N2-Formyl-N1-(5-phospho-D-ribosyl)glycinamide + L-glutamine + Water → ADP + 2-(Formamido)-N1-(5-phospho-D-ribosyl)acetamidine + L-glutamate + proton + hydrogenphosphate | cytosol | 6.3.5.3 | Latilactobacillus_sakei_ELA214065__testmultiplegenomes.RAST.CDS.803 and Latilactobacillus_sakei_ELA214065__testmultiplegenomes.RAST.CDS.804 and Latilactobacillus_sakei_ELA214065__testmultiplegenomes.RAST.CDS.802 | -
phosphoribosylaminoimidazole synthase | ATP + 2-(Formamido)-N1-(5-phospho-D-ribosyl)acetamidine → ADP + 5-amino-1-(5-phospho-D-ribosyl)imidazole + 2 proton + hydrogenphosphate | cytosol | 6.3.3.1 | Latilactobacillus_sakei_ELA214065__testmultiplegenomes.RAST.CDS.806 | -
phosphoribosylaminoimidazole carboxylase | 5-amino-1-(5-phospho-D-ribosyl)imidazole + ATP + Bicarbonate → 5-phosphoribosyl-5-carboxyaminoimidazole + ADP + proton + hydrogenphosphate | cytosol | 6.3.4.18 | Latilactobacillus_sakei_ELA214065__testmultiplegenomes.RAST.CDS.1568 or Latilactobacillus_sakei_ELA214065__testmultiplegenomes.RAST.CDS.798 | -
phosphoribosylaminoimidazolesuccinocarboxamide synthase | 5-amino-1-(5-phospho-D-ribosyl)imidazole-4-carboxylate + L-aspartate + ATP → (S)-2-[5-Amino-1-(5-phospho-D-ribosyl)imidazole-4-carboxamido]succinate + ADP + proton + hydrogenphosphate | cytosol | 6.3.2.6 | Latilactobacillus_sakei_ELA214065__testmultiplegenomes.RAST.CDS.801 | -

Subsystem: Purine synthesis